Cardiolipin Biosynthesis CL(18:2(9Z,12Z)/22:6(4Z,7Z,10Z,13Z,16Z,19Z)/16:0/22:5(7Z,10Z,13Z,16Z,19Z)) (SMP0255747)

Organism: Homo sapiens
Category: Metabolic

Summary
Cardiolipin (CL) is an important component of the inner mitochondrial membrane where it constitutes about 20% of the total lipid composition. It is essential for the optimal function of numerous enzymes that are involved in mitochondrial energy metabolism (Wikipedia). Cardiolipin biosynthesis occurs mainly in the mitochondria, but there also exists an alternative synthesis route for CDP-diacylglycerol that takes place in the endoplasmic reticulum. This second route may supplement this pathway. All membrane-localized enzymes are coloured dark green in the image. First, dihydroxyacetone phosphate (or glycerone phosphate) from glycolysis is used by the cytosolic enzyme glycerol-3-phosphate dehydrogenase [NAD(+)] to synthesize sn-glycerol 3-phosphate. Second, the mitochondrial outer membrane enzyme glycerol-3-phosphate acyltransferase esterifies an acyl-group to the sn-1 position of sn-glycerol 3-phosphate to form 1-acyl-sn-glycerol 3-phosphate (lysophosphatidic acid or LPA). Third, the enzyme 1-acyl-sn-glycerol-3-phosphate acyltransferase converts LPA into phosphatidic acid (PA or 1,2-diacyl-sn-glycerol 3-phosphate) by esterifying an acyl-group to the sn-2 position of the glycerol backbone. PA is then transferred to the inner mitochondrial membrane to continue cardiolipin synthesis. Fourth, magnesium-dependent phosphatidate cytidylyltransferase catalyzes the conversion of PA into CDP-diacylglycerol. Fifth, CDP-diacylglycerol--glycerol-3-phosphate 3-phosphatidyltransferase synthesizes phosphatidylglycerophosphate (PGP). Sixth, phosphatidylglycerophosphatase and protein-tyrosine phosphatase dephosphorylates PGP to form phosphatidylglycerol (PG). Last, cardiolipin synthase catalyzes the synthesis of cardiolipin by transferring a phosphatidyl group from a second CDP-diacylglycerol to PG. It requires a divalent metal cation cofactor.

Reactions among these elements
1. Dihydroxyacetone phosphate + NADH => Glycerol 3-phosphate + NAD; catalyst: Glycerol-3-phosphate dehydrogenase [NAD(+)], cytoplasmic (GPD1)
2. Linoleoyl-CoA + Glycerol 3-phosphate => Coenzyme A + LysoPA(18:2(9Z,12Z)/0:0); catalyst: Glycerol-3-phosphate acyltransferase (GPAM), glycerol-3-phosphate acyltransferase
3. LysoPA(18:2(9Z,12Z)/0:0) + Docosahexaenoyl-CoA => PA(18:2(9Z,12Z)/22:6(4Z,7Z,10Z,13Z,16Z,19Z)) + Coenzyme A; catalyst: 1-Acyl-sn-glycerol-3-phosphate acyltransferase epsilon (AGPAT5)
4. Cytidine triphosphate + PA(18:2(9Z,12Z)/22:6(4Z,7Z,10Z,13Z,16Z,19Z)) => Pyrophosphate + CDP-DG(18:2(9Z,12Z)/22:6(4Z,7Z,10Z,13Z,16Z,19Z)); catalyst: Phosphatidate cytidylyltransferase 2 (CDS2)
5. CDP-DG(18:2(9Z,12Z)/22:6(4Z,7Z,10Z,13Z,16Z,19Z)) + Glycerol 3-phosphate => PGP(18:2(9Z,12Z)/22:6(4Z,7Z,10Z,13Z,16Z,19Z)) + Cytidine monophosphate; catalyst: CDP-diacylglycerol--glycerol-3-phosphate 3-phosphatidyltransferase, mitochondrial (PGS1)

Proteins
Glycerol-3-phosphate dehydrogenase [NAD(+)], cytoplasmic (GPD1, P21695); 1-Acyl-sn-glycerol-3-phosphate acyltransferase epsilon (AGPAT5, Q9NUQ2); Phosphatidate cytidylyltransferase 2 (CDS2, O95674); CDP-diacylglycerol--glycerol-3-phosphate 3-phosphatidyltransferase, mitochondrial (PGS1, Q32NB8); Phosphatidylglycerophosphatase and protein-tyrosine phosphatase 1 (PTPMT1, Q8WUK0); Cardiolipin synthase (CRLS1, Q9UJA2); Glycerol-3-phosphate acyltransferase

Genes in the diagram
GPAM

Metabolites
CDP-DG(16:0/22:5(7Z,10Z,13Z,16Z,19Z)); CDP-DG(18:2(9Z,12Z)/22:6(4Z,7Z,10Z,13Z,16Z,19Z)); Coenzyme A; Cytidine monophosphate; Cytidine triphosphate; Dihydroxyacetone phosphate; Docosahexaenoyl-CoA; Glycerol 3-phosphate; Hydrogen Ion; Linoleoyl-CoA; LysoPA(18:2(9Z,12Z)/0:0); NAD; NADH; PA(18:2(9Z,12Z)/22:6(4Z,7Z,10Z,13Z,16Z,19Z)); PG(16:0/16:0); PGP(18:2(9Z,12Z)/22:6(4Z,7Z,10Z,13Z,16Z,19Z)); Phosphate; Pyrophosphate; Water

References
PMID 16678169, PMID 21173190, PMID 22409430, PMID 16460752, PMID 24549054, PMID 7772607, PMID 14702039, PMID 17974005